workspaceWorkingMsiModel25Aug (franciscozorrilla/Chalmers-iGEM2018): Fatty acid activation (cytosolic)
Organism: an organism or community that the file does not name
67 reactions and 16 genes.

reaction | equation | compartment | EC | gene rule | PMID
HMR_0156: Carboxylic Acid:Coa Ligase (AMP-Forming) | AMP + butyryl-CoA + PPi <=> ATP + butyrate + CoA | system | 6.2.1.2 | ACSM3 or ACSM2B or ACSM1 or ACSM5 or ACSM2A or ACSM4 | -
HMR_0165: Butyrate Coenzyme A Ligase | AMP + pentanoyl-CoA + PPi <=> ATP + CoA + valeric acid | system | 6.2.1.2 | ACSM3 or ACSM2B or ACSM1 or ACSM5 or ACSM2A or ACSM4 | -
HMR_0168: Butyrate Coenzyme A Ligase | AMP + hexanoyl-CoA + PPi <=> ATP + CoA + hexanoic acid | system | 6.2.1.2 | ACSM3 or ACSM2B or ACSM1 or ACSM5 or ACSM2A or ACSM4 | -
HMR_0171: Butyrate Coenzyme A Ligase | AMP + heptanoyl-CoA + PPi <=> ATP + CoA + heptylic acid | system | 6.2.1.2 | ACSM3 or ACSM2B or ACSM1 or ACSM5 or ACSM2A or ACSM4 | -
HMR_0174 | AMP + octanoyl-CoA + PPi <=> ATP + CoA + octanoic acid | system | 6.2.1.2 | ACSM3 or ACSM2B or ACSM1 or ACSM5 or ACSM2A or ACSM4 | -
HMR_0177: Butyrate Coenzyme A Ligase | AMP + nonanoyl-CoA + PPi <=> ATP + CoA + nonanoic acid | system | 6.2.1.2 | ACSM3 or ACSM2B or ACSM1 or ACSM5 or ACSM2A or ACSM4 | -
HMR_0180: Butyrate Coenzyme A Ligase | AMP + decanoyl-CoA + PPi <=> ATP + CoA + decanoic acid | system | 6.2.1.2 | ACSM3 or ACSM2B or ACSM1 or ACSM5 or ACSM2A or ACSM4 | -
HMR_0184: Butyrate Coenzyme A Ligase | AMP + PPi + undecanoyl-CoA <=> ATP + CoA + undecylic acid | system | 6.2.1.2 | ACSM3 or ACSM2B or ACSM1 or ACSM5 or ACSM2A or ACSM4 | -
HMR_0188: Long-Chain-Fatty-Acid Coenzyme A Ligase | AMP + lauroyl-CoA + PPi <=> ATP + CoA + lauric acid | system | 6.2.1.3 | ACSL4 or ACSBG1 or ACSL3 or ACSBG2 or SLC27A2 or ACSL1 or ACSL6 or ACSL5 | -
HMR_0192: Long-Chain-Fatty-Acid Coenzyme A Ligase | AMP + PPi + tridecanoyl-CoA <=> ATP + CoA + tridecylic acid | system | 6.2.1.3 | ACSL4 or ACSBG1 or ACSL3 or ACSBG2 or SLC27A2 or ACSL1 or ACSL6 or ACSL5 | -
HMR_0196 | AMP + myristoyl-CoA + PPi <=> ATP + CoA + myristic acid | system | 6.2.1.3 | ACSL4 or ACSBG1 or ACSL3 or ACSBG2 or SLC27A2 or ACSL1 or ACSL6 or ACSL5 | -
HMR_0200: Long-Chain-Fatty-Acid Coenzyme A Ligase | (9E)-tetradecenoic acid + ATP + CoA <=> (9E)-tetradecenoyl-CoA + AMP + PPi | system | 6.2.1.3 | ACSL4 or ACSBG1 or ACSL3 or ACSBG2 or SLC27A2 or ACSL1 or ACSL6 or ACSL5 | -
HMR_0204: Long-Chain-Fatty-Acid Coenzyme A Ligase | (7Z)-tetradecenoic acid + ATP + CoA <=> (7Z)-tetradecenoyl-CoA + AMP + PPi | system | 6.2.1.3 | ACSL4 or ACSBG1 or ACSL3 or ACSBG2 or SLC27A2 or ACSL1 or ACSL6 or ACSL5 | -
HMR_0209: Long-Chain-Fatty-Acid Coenzyme A Ligase | 5-tetradecenoyl-CoA + AMP + PPi <=> ATP + CoA + physeteric acid | system | 6.2.1.3 | ACSL4 or ACSBG1 or ACSL3 or ACSBG2 or SLC27A2 or ACSL1 or ACSL6 or ACSL5 | -
HMR_0213 | AMP + pentadecanoyl-CoA + PPi <=> ATP + CoA + pentadecylic acid | system | 6.2.1.3 | ACSL4 or ACSBG1 or ACSL3 or ACSBG2 or SLC27A2 or ACSL1 or ACSL6 or ACSL5 | -
HMR_0217 | AMP + palmitoyl-CoA + PPi <=> ATP + CoA + palmitate | system | 6.2.1.3 | ACSL4 or ACSBG1 or ACSL3 or ACSBG2 or SLC27A2 or ACSL1 or ACSL6 or ACSL5 | -
HMR_0226 | AMP + palmitoleoyl-CoA + PPi <=> ATP + CoA + palmitolate | system | 6.2.1.3 | ACSL4 or ACSBG1 or ACSL3 or ACSBG2 or SLC27A2 or ACSL1 or ACSL6 or ACSL5 | -
HMR_0233: Long-Chain-Fatty-Acid Coenzyme A Ligase | 7-hexadecenoyl-CoA + AMP + PPi <=> 7-palmitoleic acid + ATP + CoA | system | 6.2.1.3 | ACSL4 or ACSBG1 or ACSL3 or ACSBG2 or SLC27A2 or ACSL1 or ACSL6 or ACSL5 | -
HMR_0237 | AMP + heptadecanoyl-CoA + PPi <=> ATP + CoA + margaric acid | system | 6.2.1.3 | ACSL4 or ACSBG1 or ACSL3 or ACSBG2 or SLC27A2 or ACSL1 or ACSL6 or ACSL5 | -
HMR_0241: Long-Chain-Fatty-Acid Coenzyme A Ligase | (10Z)-heptadecenoic acid + ATP + CoA <=> (10Z)-heptadecenoyl-CoA + AMP + PPi | system | 6.2.1.3 | ACSL4 or ACSBG1 or ACSL3 or ACSBG2 or SLC27A2 or ACSL1 or ACSL6 or ACSL5 | -
HMR_0245: Long-Chain-Fatty-Acid Coenzyme A Ligase | 9-heptadecenoyl-CoA + AMP + PPi <=> 9-heptadecylenic acid + ATP + CoA | system | 6.2.1.3 | ACSL4 or ACSBG1 or ACSL3 or ACSBG2 or SLC27A2 or ACSL1 or ACSL6 or ACSL5 | -
HMR_0249 | AMP + PPi + stearoyl-CoA <=> ATP + CoA + stearate | system | 6.2.1.3 | ACSL4 or ACSBG1 or ACOT2 or ACSL3 or ACSBG2 or SLC27A2 or ACSL1 or ACSL6 or ACOT4 or ACSL5 | -
HMR_0255: Long-Chain-Fatty-Acid Coenzyme A Ligase | (13Z)-octadecenoic acid + ATP + CoA <=> (13Z)-octadecenoyl-CoA + AMP + PPi | system | 6.2.1.3 | ACSL4 or ACSBG1 or ACSL3 or ACSBG2 or SLC27A2 or ACSL1 or ACSL6 or ACSL5 | -
HMR_0271: Long-Chain-Fatty-Acid Coenzyme A Ligase | (13Z)-octadecenoyl-CoA + AMP + PPi <=> (7Z)-octadecenoic acid + ATP + CoA | system | 6.2.1.3 | ACSL4 or ACSBG1 or ACSL3 or ACSBG2 or SLC27A2 or ACSL1 or ACSL6 or ACSL5 | -
HMR_0259 | AMP + cis-vaccenoyl-CoA + PPi <=> ATP + cis-vaccenic acid + CoA | system | 6.2.1.3 | ACSL4 or ACSBG1 or ACSL3 or ACSBG2 or SLC27A2 or ACSL1 or ACSL6 or ACSL5 | -
HMR_0263 | ATP + CoA + oleate => AMP + oleoyl-CoA + PPi | system | 6.2.1.3 | ACSL4 or ACSBG1 or ACSL3 or ACSBG2 or SLC27A2 or ACSL1 or ACSL6 or ACSL5 | -
HMR_0267: Long-Chain-Fatty-Acid Coenzyme A Ligase | (9E)-octadecenoyl-CoA + AMP + PPi <=> ATP + CoA + elaidate | system | 6.2.1.3 | ACSL4 or ACSBG1 or ACSL3 or ACSBG2 or SLC27A2 or ACSL1 or ACSL6 or ACSL5 | -
HMR_0275 | (6Z,9Z)-octadecadienoic acid + ATP + CoA <=> (6Z,9Z)-octadecadienoyl-CoA + AMP + PPi | system | 6.2.1.3 | ACSL4 or ACSBG1 or ACSL3 or ACSBG2 or SLC27A2 or ACSL1 or ACSL6 or ACSL5 | -
HMR_0279: Long-Chain-Fatty-Acid Coenzyme A Ligase | AMP + nonadecanoyl-CoA + PPi <=> ATP + CoA + nonadecylic acid | system | 6.2.1.3 | ACSL4 or ACSBG1 or ACSL3 or ACSBG2 or SLC27A2 or ACSL1 or ACSL6 or ACSL5 | -
HMR_0283 | AMP + eicosanoyl-CoA + PPi <=> ATP + CoA + eicosanoate | system | 6.2.1.3 | ACSL4 or ACSBG1 or ACSL3 or ACSBG2 or SLC27A2 or ACSL1 or ACSL6 or ACSL5 | -
HMR_0289: Long-Chain-Fatty-Acid Coenzyme A Ligase | (13Z)-eicosenoic acid + ATP + CoA <=> (13Z)-eicosenoyl-CoA + AMP + PPi | system | 6.2.1.3 | ACSL4 or ACSBG1 or ACSL3 or ACSBG2 or SLC27A2 or ACSL1 or ACSL6 or ACSL5 | -
HMR_0293: Long-Chain-Fatty-Acid Coenzyme A Ligase | (11Z)-eicosenoyl-CoA + AMP + PPi <=> ATP + cis-gondoic acid + CoA | system | 6.2.1.3 | ACSL4 or ACSBG1 or ACSL3 or ACSBG2 or SLC27A2 or ACSL1 or ACSL6 or ACSL5 | -
HMR_0297: Long-Chain-Fatty-Acid Coenzyme A Ligase | 9-eicosenoic acid + ATP + CoA <=> 9-eicosenoyl-CoA + AMP + PPi | system | 6.2.1.3 | ACSL4 or ACSBG1 or ACSL3 or ACSBG2 or SLC27A2 or ACSL1 or ACSL6 or ACSL5 | -
HMR_0301: Long-Chain-Fatty-Acid Coenzyme A Ligase | (8Z,11Z)-eicosadienoyl-CoA + AMP + PPi <=> 8,11-eicosadienoic acid + ATP + CoA | system | 6.2.1.3 | ACSL4 or ACSBG1 or ACSL3 or ACSBG2 or SLC27A2 or ACSL1 or ACSL6 or ACSL5 | -
HMR_0305: Long-Chain-Fatty-Acid Coenzyme A Ligase | (5Z,8Z,11Z)-eicosatrienoyl-CoA + AMP + PPi <=> ATP + CoA + mead acid | system | 6.2.1.3 | ACSL4 or ACSBG1 or ACSL3 or ACSBG2 or SLC27A2 or ACSL1 or ACSL6 or ACSL5 | -
HMR_0309: Long-Chain-Fatty-Acid Coenzyme A Ligase | AMP + heneicosanoyl-CoA + PPi <=> ATP + CoA + henicosanoic acid | system | 6.2.1.3 | ACSL4 or ACSBG1 or ACSL3 or ACSBG2 or SLC27A2 or ACSL1 or ACSL6 or ACSL5 | -
HMR_0313 | AMP + docosanoyl-CoA + PPi <=> ATP + behenic acid + CoA | system | 6.2.1.3 | ACSL4 or ACSBG1 or ACSL3 or ACSBG2 or SLC27A2 or ACSL1 or ACSL6 or ACSL5 | -
HMR_0319: Long-Chain-Fatty-Acid Coenzyme A Ligase | (13Z)-docosenoyl-CoA + AMP + PPi <=> ATP + cis-erucic acid + CoA | system | 6.2.1.3 | ACSL4 or ACSBG1 or ACSL3 or ACSBG2 or SLC27A2 or ACSL1 or ACSL6 or ACSL5 | -
HMR_0323: Long-Chain-Fatty-Acid Coenzyme A Ligase | (11Z)-docosenoyl-CoA + AMP + PPi <=> ATP + cis-cetoleic acid + CoA | system | 6.2.1.3 | ACSL4 or ACSBG1 or ACSL3 or ACSBG2 or SLC27A2 or ACSL1 or ACSL6 or ACSL5 | -
HMR_0327: Long-Chain-Fatty-Acid Coenzyme A Ligase | AMP + PPi + tricosanoyl-CoA <=> ATP + CoA + tricosanoic acid | system | 6.2.1.3 | ACSL4 or ACSBG1 or ACSL3 or ACSBG2 or SLC27A2 or ACSL1 or ACSL6 or ACSL5 | -
HMR_0331 | AMP + PPi + tetracosanoyl-CoA <=> ATP + CoA + lignocerate | system | 6.2.1.3 | ACSL4 or ACSBG1 or ACSL3 or ACSBG2 or SLC27A2 or ACSL1 or ACSL6 or ACSL5 | -
HMR_0337 | (15Z)-tetracosenoyl-CoA + AMP + PPi <=> ATP + CoA + nervonic acid | system | 6.2.1.3 | ACSL4 or ACSBG1 or ACSL3 or ACSBG2 or SLC27A2 or ACSL1 or ACSL6 or ACSL5 | -
HMR_0341 | AMP + hexacosanoyl-CoA + PPi <=> ATP + cerotic acid + CoA | system | 6.2.1.3 | ACSL4 or ACSBG1 or ACSL3 or ACSBG2 or SLC27A2 or ACSL1 or ACSL6 or ACSL5 | -
HMR_0345: Long-Chain-Fatty-Acid Coenzyme A Ligase | AMP + hexacosenoyl-CoA + PPi <=> ATP + CoA + ximenic acid | system | 6.2.1.3 | ACSL4 or ACSBG1 or ACSL3 or ACSBG2 or SLC27A2 or ACSL1 or ACSL6 or ACSL5 | -
HMR_0349 | AMP + linolenoyl-CoA + PPi <=> ATP + CoA + linolenate | system | 6.2.1.3 | ACSL4 or ACSBG1 or ACSL3 or ACSBG2 or SLC27A2 or ACSL1 or ACSL6 or ACSL5 | -
HMR_0353 | (6Z,9Z,12Z,15Z)-octadecatetraenoyl-CoA + AMP + PPi <=> ATP + CoA + stearidonic acid | system | 6.2.1.3 | ACSL4 or ACSBG1 or ACSL3 or ACSBG2 or SLC27A2 or ACSL1 or ACSL6 or ACSL5 | -
HMR_0357 | (8Z,11Z,14Z,17Z)-eicosatetraenoyl-CoA + AMP + PPi <=> ATP + CoA + omega-3-arachidonic acid | system | 6.2.1.3 | ACSL4 or ACSBG1 or ACSL3 or ACSBG2 or SLC27A2 or ACSL1 or ACSL6 or ACSL5 | -
HMR_0361 | (5Z,8Z,11Z,14Z,17Z)-eicosapentaenoyl-CoA + AMP + PPi <=> ATP + CoA + EPA | system | 6.2.1.3 | ACSL4 or ACSBG1 or ACSL3 or ACSBG2 or SLC27A2 or ACSL1 or ACSL6 or ACSL5 | -
HMR_0365 | (7Z,10Z,13Z,16Z,19Z)-docosapentaenoyl-CoA + AMP + PPi <=> ATP + CoA + DPA | system | 6.2.1.3 | ACSL4 or ACSBG1 or ACSL3 or ACSBG2 or SLC27A2 or ACSL1 or ACSL6 or ACSL5 | -
HMR_0369 | (9Z,12Z,15Z,18Z,21Z)-TPA + ATP + CoA <=> (9Z,12Z,15Z,18Z,21Z)-tetracosapentaenoyl-CoA + AMP + PPi | system | 6.2.1.3 | ACSL4 or ACSBG1 or ACSL3 or ACSBG2 or SLC27A2 or ACSL1 or ACSL6 or ACSL5 | -
HMR_0373 | (6Z,9Z,12Z,15Z,18Z,21Z)-THA + ATP + CoA <=> (6Z,9Z,12Z,15Z,18Z,21Z)-tetracosahexaenoyl-CoA + AMP + PPi | system | 6.2.1.3 | ACSL4 or ACSBG1 or ACSL3 or ACSBG2 or SLC27A2 or ACSL1 or ACSL6 or ACSL5 | -
HMR_0377 | (4Z,7Z,10Z,13Z,16Z,19Z)-docosahexaenoyl-CoA + AMP + PPi <=> ATP + CoA + DHA | system | 6.2.1.3 | ACSL4 or ACSBG1 or ACSL3 or ACSBG2 or SLC27A2 or ACSL1 or ACSL6 or ACSL5 | -
HMR_0381: Long-Chain-Fatty-Acid Coenzyme A Ligase | (11Z,14Z,17Z)-eicosatrienoic acid + ATP + CoA <=> (11Z,14Z,17Z)-eicosatrienoyl-CoA + AMP + PPi | system | 6.2.1.3 | ACSL4 or ACSBG1 or ACSL3 or ACSBG2 or SLC27A2 or ACSL1 or ACSL6 or ACSL5 | -
HMR_0385: Long-Chain-Fatty-Acid Coenzyme A Ligase | 13,16,19-docosatrienoic acid + ATP + CoA <=> 13,16,19-docosatrienoyl-CoA + AMP + PPi | system | 6.2.1.3 | ACSL4 or ACSBG1 or ACSL3 or ACSBG2 or SLC27A2 or ACSL1 or ACSL6 or ACSL5 | -
HMR_0389: Long-Chain-Fatty-Acid Coenzyme A Ligase | 10,13,16,19-docosatetraenoic acid + ATP + CoA <=> 10,13,16,19-docosatetraenoyl-CoA + AMP + PPi | system | 6.2.1.3 | ACSL4 or ACSBG1 or ACSL3 or ACSBG2 or SLC27A2 or ACSL1 or ACSL6 or ACSL5 | -
HMR_0393: Long-Chain-Fatty-Acid Coenzyme A Ligase | 12,15,18,21-tetracosatetraenoic acid + ATP + CoA <=> 12,15,18,21-tetracosatetraenoyl-CoA + AMP + PPi | system | 6.2.1.3 | ACSL4 or ACSBG1 or ACSL3 or ACSBG2 or SLC27A2 or ACSL1 or ACSL6 or ACSL5 | -
HMR_0397 | AMP + linoleoyl-CoA + PPi <=> ATP + CoA + linoleate | system | 6.2.1.3 | ACSL4 or ACSBG1 or ACSL3 or ACSBG2 or SLC27A2 or ACSL1 or ACSL6 or ACSL5 | -
HMR_0401 | AMP + gamma-linolenoyl-CoA + PPi <=> ATP + CoA + gamma-linolenate | system | 6.2.1.3 | ACSL4 or ACSBG1 or ACSL3 or ACSBG2 or SLC27A2 or ACSL1 or ACSL6 or ACSL5 | -
HMR_0405 | AMP + dihomo-gamma-linolenoyl-CoA + PPi <=> ATP + CoA + dihomo-gamma-linolenate | system | 6.2.1.3 | ACSL4 or ACSBG1 or ACSL3 or ACSBG2 or SLC27A2 or ACSL1 or ACSL6 or ACSL5 | -
HMR_0409 | AMP + arachidonyl-CoA + PPi <=> arachidonate + ATP + CoA | system | 6.2.1.3 | ACSL4 or ACSBG1 or ACSL3 or ACSBG2 or SLC27A2 or ACSL1 or ACSL6 or ACSL5 | -
HMR_0413 | (7Z,10Z,13Z,16Z)-docosatetraenoyl-CoA + AMP + PPi <=> adrenic acid + ATP + CoA | system | 6.2.1.3 | ACSL4 or ACSBG1 or ACSL3 or ACSBG2 or SLC27A2 or ACSL1 or ACSL6 or ACSL5 | -
HMR_0417 | (9Z,12Z,15Z,18Z)-TTA + ATP + CoA <=> (9Z,12Z,15Z,18Z)-tetracosatetraenoyl-CoA + AMP + PPi | system | 6.2.1.3 | ACSL4 or ACSBG1 or ACSL3 or ACSBG2 or SLC27A2 or ACSL1 or ACSL6 or ACSL5 | -
HMR_0421 | (6Z,9Z,12Z,15Z,18Z)-TPA + ATP + CoA <=> (6Z,9Z,12Z,15Z,18Z)-tetracosapentaenoyl-CoA + AMP + PPi | system | 6.2.1.3 | ACSL4 or ACSBG1 or ACSL3 or ACSBG2 or SLC27A2 or ACSL1 or ACSL6 or ACSL5 | -
HMR_0425 | (4Z,7Z,10Z,13Z,16Z)-DPA + ATP + CoA <=> (4Z,7Z,10Z,13Z,16Z)-docosapentaenoyl-CoA + AMP + PPi | system | 6.2.1.3 | ACSL4 or ACSBG1 or ACSL3 or ACSBG2 or SLC27A2 or ACSL1 or ACSL6 or ACSL5 | -
HMR_0429: Long-Chain-Fatty-Acid Coenzyme A Ligase | (11Z,14Z)-eicosadienoic acid + ATP + CoA <=> (11Z,14Z)-eicosadienoyl-CoA + AMP + PPi | system | 6.2.1.3 | ACSL4 or ACSBG1 or ACSL3 or ACSBG2 or SLC27A2 or ACSL1 or ACSL6 or ACSL5 | -
HMR_0433: Long-Chain-Fatty-Acid Coenzyme A Ligase | (13Z,16Z)-docosadienoic acid + ATP + CoA <=> (13Z,16Z)-docosadienoyl-CoA + AMP + PPi | system | 6.2.1.3 | ACSL4 or ACSBG1 or ACSL3 or ACSBG2 or SLC27A2 or ACSL1 or ACSL6 or ACSL5 | -
HMR_0437: Long-Chain-Fatty-Acid Coenzyme A Ligase | 10,13,16-docosatrienoyl-CoA + AMP + PPi <=> 10,13,16-docosatriynoic acid + ATP + CoA | system | 6.2.1.3 | ACSL4 or ACSBG1 or ACSL3 or ACSBG2 or SLC27A2 or ACSL1 or ACSL6 or ACSL5 | -